Ethylbenzene degradation in Deinococcus maricopensis (strain DSM 21211 / LMG 22137 / NRRL B-23946 / LB-34)
Subsystem of Path2Models BMID000000141896, a genome-scale metabolic model of Deinococcus maricopensis (strain DSM 21211 / LMG 22137 / NRRL B-23946 / LB-34). It holds 2 reactions and 2 genes.
The model assigns no subsystems; reactions are grouped by the KEGG pathway of their KEGG reaction, so a group may be only a fragment of its pathway. Arrows are two-way because the pipeline did not curate directions.

reaction | equation | compartment | EC | gene rule | PMID
R05506 | CoA + 3-oxo-3-phenylpropionyl-CoA ⇌ acetyl-CoA(4-) + benzoyl-CoA | intracellular | 2.3.1.-, 2.3.1.16 | Deima_2295 | -
R05440 | H(+) + NADH(2-) + ethylbenzene + dioxygen ⇌ cis-1,2-dihydro-3-ethylcatechol + NAD(+) | intracellular | 1.14.12.- | Deima_2259 | -

Genes: Deima_2295, Deima_2259